# Cardiolipin Biosynthesis CL(16:0/16:0/i-16:0/24:0) (SMP0223521)

Organism: Homo sapiens
Category: Metabolite Pathway / Metabolic

## Summary
Cardiolipin (CL) is an important component of the inner mitochondrial membrane where it constitutes about 20% of the total lipid composition. It is essential for the optimal function of numerous enzymes that are involved in mitochondrial energy metabolism (Wikipedia). Cardiolipin biosynthesis occurs mainly in the mitochondria, but there also exists an alternative synthesis route for CDP-diacylglycerol that takes place in the endoplasmic reticulum. This second route may supplement this pathway. All membrane-localized enzymes are coloured dark green in the image. First, dihydroxyacetone phosphate (or glycerone phosphate) from glycolysis is used by the cytosolic enzyme glycerol-3-phosphate dehydrogenase [NAD(+)] to synthesize sn-glycerol 3-phosphate. Second, the mitochondrial outer membrane enzyme glycerol-3-phosphate acyltransferase esterifies an acyl-group to the sn-1 position of sn-glycerol 3-phosphate to form 1-acyl-sn-glycerol 3-phosphate (lysophosphatidic acid or LPA). Third, the enzyme 1-acyl-sn-glycerol-3-phosphate acyltransferase converts LPA into phosphatidic acid (PA or 1,2-diacyl-sn-glycerol 3-phosphate) by esterifying an acyl-group to the sn-2 position of the glycerol backbone. PA is then transferred to the inner mitochondrial membrane to continue cardiolipin synthesis. Fourth, magnesium-dependent phosphatidate cytidylyltransferase catalyzes the conversion of PA into CDP-diacylglycerol. Fifth, CDP-diacylglycerol--glycerol-3-phosphate 3-phosphatidyltransferase synthesizes phosphatidylglycerophosphate (PGP). Sixth, phosphatidylglycerophosphatase and protein-tyrosine phosphatase dephosphorylates PGP to form phosphatidylglycerol (PG). Last, cardiolipin synthase catalyzes the synthesis of cardiolipin by transferring a phosphatidyl group from a second CDP-diacylglycerol to PG. It requires a divalent metal cation cofactor.

## Proteins
Glycerol-3-phosphate dehydrogenase [NAD(+)], cytoplasmic (GPD1, P21695); 1-Acyl-sn-glycerol-3-phosphate acyltransferase epsilon (AGPAT5, Q9NUQ2); Phosphatidate cytidylyltransferase 2 (CDS2, O95674); CDP-diacylglycerol--glycerol-3-phosphate 3-phosphatidyltransferase, mitochondrial (PGS1, Q32NB8); Phosphatidylglycerophosphatase and protein-tyrosine phosphatase 1 (PTPMT1, Q8WUK0); Cardiolipin synthase (CRLS1, Q9UJA2); Glycerol-3-phosphate acyltransferase

## Genes in the diagram
GPAM

## Metabolites
CDP-DG(14:0/14:0); CDP-DG(16:0/14:0); Coenzyme A; Cytidine monophosphate; Cytidine triphosphate; Dihydroxyacetone phosphate; Glycerol 3-phosphate; Hydrogen Ion; LysoPA(16:0/0:0); NAD; NADH; Oleoyl-CoA; PA(16:0/14:0); PG(16:0/16:0); PGP(16:0/14:0); Phosphate; Pyrophosphate; Tetradecanoyl-CoA ; Water

## Reactions among these elements
1. Dihydroxyacetone phosphate + NADH => Glycerol 3-phosphate + NAD; enzyme: Glycerol-3-phosphate dehydrogenase [NAD(+)], cytoplasmic (GPD1)

## References
PMID 16678169, PMID 21173190, PMID 22409430, PMID 18238778, PMID 16460752, PMID 24549054, PMID 7772607, PMID 14702039, PMID 17974005